Metabolic pathways - Vallitalea guaymasensis (part 2 of 6)
KEGG pathway vgu01100
Organism: Vallitalea guaymasensis (Prokaryotes > Bacteria > Clostridia > Vallitalea)
Derived from the reference map by orthology, which does not show that the pathway is active here.

[Ornithine biosynthesis, glutamate => ornithine (module M00028, complete in this genome)]
Step 5: N-Acetylornithine <=> L-Ornithine. N-Acetylornithine + L-Glutamate <=> L-Ornithine + N-Acetyl-L-glutamate (R02282, EC 2.3.1.35). Catalysed by glutamate N-acetyltransferase / amino-acid N-acetyltransferase: argJ.

[Glucuronate degradation, glucuronate => pyruvate + glyceraldehyde-3P (module M00061, complete in this genome)]
Step 1: D-Glucuronate <=> D-Fructuronate (R01482, EC 5.3.1.12). Catalysed by glucuronate isomerase: uxaC (HYG85_00870).
Step 2: D-Fructuronate <=> D-Mannonate. D-Mannonate + NAD+ <=> D-Fructuronate + NADH + H+ (R02454, EC 1.1.1.57). Catalysed by fructuronate reductase: HYG85_14145.
Step 3: D-Mannonate <=> 2-Dehydro-3-deoxy-D-gluconate. D-Mannonate <=> 2-Dehydro-3-deoxy-D-gluconate + H2O (R05606, EC 4.2.1.8). Catalysed by mannonate dehydratase: HYG85_06440, uxuA (HYG85_14140).
Step 4: 2-Dehydro-3-deoxy-D-gluconate <=> 2-Dehydro-3-deoxy-6-phospho-D-gluconate. ATP + 2-Dehydro-3-deoxy-D-gluconate <=> ADP + 2-Dehydro-3-deoxy-6-phospho-D-gluconate (R01541, EC 2.7.1.45). Catalysed by 2-dehydro-3-deoxygluconokinase: HYG85_00860.
Step 5: 2-Dehydro-3-deoxy-6-phospho-D-gluconate <=> Pyruvate + D-Glyceraldehyde 3-phosphate. 2-Dehydro-3-deoxy-6-phospho-D-gluconate <=> D-Glyceraldehyde 3-phosphate + Pyruvate (R05605, EC 4.1.2.14). Catalysed by 2-dehydro-3-deoxyphosphogluconate aldolase / (4S)-4-hydroxy-2-oxoglutarate aldolase: HYG85_00865.

[Citrate cycle, first carbon oxidation, oxaloacetate => 2-oxoglutarate (module M00010, complete in this genome)]
Step 1: Oxaloacetate + Acetyl-CoA <=> Citrate. Citrate + CoA <=> Acetyl-CoA + H2O + Oxaloacetate (R00351, EC 2.3.3.5). Catalysed by 2-methylcitrate synthase: HYG85_00320.
Step 2: Citrate <=> Isocitrate. Citrate <=> cis-Aconitate + H2O (R01325, EC 4.2.1.3). Catalysed by aconitate hydratase A / 2-methylisocitrate dehydratase: HYG85_00445. Then: Isocitrate <=> cis-Aconitate + H2O (R01900, EC 4.2.1.3). Catalysed by aconitate hydratase A / 2-methylisocitrate dehydratase: HYG85_00445. Alternatively: Citrate <=> Isocitrate (R01324, EC 4.2.1.3). Catalysed by aconitate hydratase A / 2-methylisocitrate dehydratase: HYG85_00445.
Step 3: Isocitrate <=> 2-Oxoglutarate. Isocitrate + NAD+ <=> 2-Oxoglutarate + CO2 + NADH + H+ (R00709, EC 1.1.1.41). Catalysed by isocitrate dehydrogenase (NAD+): HYG85_00440.

[NAD biosynthesis, aspartate => quinolinate => NAD (module M00115, complete in this genome)]
Step 1: L-Aspartate <=> Iminoaspartate. L-Aspartate + Oxygen <=> Iminoaspartate + Hydrogen peroxide (R00481, EC 1.4.3.16). Catalysed by L-aspartate oxidase: HYG85_23560.
Step 2: Iminoaspartate <=> Quinolinate. Quinolinate + 2 H2O + Orthophosphate <=> Iminoaspartate + Glycerone phosphate (R04292, EC 2.5.1.72). Catalysed by quinolinate synthase: nadA (HYG85_23565).
Step 3: Quinolinate <=> Nicotinate D-ribonucleotide. Nicotinate D-ribonucleotide + Diphosphate + CO2 <=> Quinolinate + 5-Phospho-alpha-D-ribose 1-diphosphate (R03348, EC 2.4.2.19). Catalysed by nicotinate-nucleotide pyrophosphorylase (carboxylating): nadC (HYG85_23555).
Step 4: Nicotinate D-ribonucleotide <=> Deamino-NAD+. ATP + Nicotinate D-ribonucleotide <=> Diphosphate + Deamino-NAD+ (R03005, EC 2.7.7.1, 2.7.7.18). Catalysed by nicotinate-nucleotide adenylyltransferase: HYG85_23015; HTH-type transcriptional regulator, transcriptional repressor of NAD biosynthesis genes: nadR (HYG85_03945).
Step 5: Deamino-NAD+ <=> NAD+. ATP + Deamino-NAD+ + L-Glutamine + H2O <=> AMP + Diphosphate + NAD+ + L-Glutamate (R00257, EC 6.3.5.1). Catalysed by NAD+ synthase (glutamine-hydrolysing): HYG85_19505.

[Pentose phosphate pathway, non-oxidative phase, fructose-6P => ribose-5P (module M00007, complete in this genome)]
Step 1: D-Fructose 6-phosphate + D-Glyceraldehyde 3-phosphate <=> D-Erythrose 4-phosphate + D-Xylulose 5-phosphate (R01067, EC 2.2.1.1). Catalysed by transketolase: tkt (HYG85_15260), HYG85_19105, HYG85_19110.
Step 2: D-Erythrose 4-phosphate + D-Fructose 6-phosphate <=> Sedoheptulose 7-phosphate + D-Glyceraldehyde 3-phosphate. Sedoheptulose 7-phosphate + D-Glyceraldehyde 3-phosphate <=> D-Erythrose 4-phosphate + D-Fructose 6-phosphate (R08575, EC 2.2.1.2). Catalysed by transaldolase: fsa (HYG85_01525).
Step 3: Sedoheptulose 7-phosphate + D-Glyceraldehyde 3-phosphate <=> D-Ribose 5-phosphate + D-Xylulose 5-phosphate (R01641, EC 2.2.1.1). Catalysed by transketolase: tkt, HYG85_19105, HYG85_19110.
Step 4: D-Xylulose 5-phosphate <=> D-Ribulose 5-phosphate. D-Ribulose 5-phosphate <=> D-Xylulose 5-phosphate (R01529, EC 5.1.3.1). Catalysed by ribulose-phosphate 3-epimerase: HYG85_00215.
Step 5: D-Ribulose 5-phosphate <=> D-Ribose 5-phosphate. D-Ribose 5-phosphate <=> D-Ribulose 5-phosphate (R01056, EC 5.3.1.6). Catalysed by ribose 5-phosphate isomerase B: rpiB (HYG85_11570), rpiB (HYG85_17715).

[Coenzyme A biosynthesis, pantothenate => CoA (module M00120, complete in this genome)]
Step 1: Pantothenate <=> D-4'-Phosphopantothenate. ATP + Pantothenate <=> ADP + D-4'-Phosphopantothenate (R03018, EC 2.7.1.33). Catalysed by type III pantothenate kinase: HYG85_07880.
Step 2: D-4'-Phosphopantothenate <=> (R)-4'-Phosphopantothenoyl-L-cysteine. CTP + D-4'-Phosphopantothenate + L-Cysteine <=> CMP + Diphosphate + (R)-4'-Phosphopantothenoyl-L-cysteine (R04231, EC 6.3.2.5). Catalysed by phosphopantothenoylcysteine decarboxylase / phosphopantothenate---cysteine ligase: coaBC (HYG85_21350).
Step 3: (R)-4'-Phosphopantothenoyl-L-cysteine <=> Pantetheine 4'-phosphate. (R)-4'-Phosphopantothenoyl-L-cysteine <=> Pantetheine 4'-phosphate + CO2 (R03269, EC 4.1.1.36). Catalysed by phosphopantothenoylcysteine decarboxylase / phosphopantothenate---cysteine ligase: coaBC.
Step 4: Pantetheine 4'-phosphate <=> Dephospho-CoA. ATP + Pantetheine 4'-phosphate <=> Diphosphate + Dephospho-CoA (R03035, EC 2.7.7.3). Catalysed by pantetheine-phosphate adenylyltransferase: coaD (HYG85_00175).
Step 5: Dephospho-CoA <=> CoA. ATP + Dephospho-CoA <=> ADP + CoA (R00130, EC 2.7.1.24). Catalysed by dephospho-CoA kinase: HYG85_19175, HYG85_23130.

[Galacturonate degradation, bacteria, galacturonate => pyruvate + glyceraldehyde-3P (module M00631, complete in this genome)]
Step 1: D-Galacturonate <=> D-Tagaturonate (R01983, EC 5.3.1.12). Catalysed by glucuronate isomerase: uxaC.
Step 2: D-Tagaturonate <=> D-Altronate. D-Altronate + NAD+ <=> D-Tagaturonate + NADH + H+ (R02555, EC 1.1.1.58). Catalysed by tagaturonate reductase: HYG85_23545.
Step 3: D-Altronate <=> 2-Dehydro-3-deoxy-D-gluconate. D-Altronate <=> 2-Dehydro-3-deoxy-D-gluconate + H2O (R01540, EC 4.2.1.7). Catalysed by altronate hydrolase: HYG85_23550.
Step 4: 2-Dehydro-3-deoxy-D-gluconate <=> 2-Dehydro-3-deoxy-6-phospho-D-gluconate. Reaction R01541 (HYG85_00860), as in step 4 of module M00061.
Step 5: 2-Dehydro-3-deoxy-6-phospho-D-gluconate <=> Pyruvate + D-Glyceraldehyde 3-phosphate. Reaction R05605 (HYG85_00865), as in step 5 of module M00061.

[Polyamine biosynthesis, arginine => agmatine => putrescine => spermidine (module M00133, complete in this genome)]
Step 1: L-Arginine <=> Agmatine. L-Arginine <=> Agmatine + CO2 (R00566, EC 4.1.1.19). Catalysed by arginine decarboxylase: speA (HYG85_03660).
Step 2: Agmatine <=> Putrescine. Agmatine + H2O <=> Putrescine + Urea (R01157, EC 3.5.3.11). Catalysed by agmatinase: speB (HYG85_03655).
Step 3: New starting compound: S-Adenosyl-L-methionine <=> S-Adenosylmethioninamine. S-Adenosyl-L-methionine + H+ <=> S-Adenosylmethioninamine + CO2 (R00178, EC 4.1.1.50). Catalysed by S-adenosylmethionine decarboxylase: speD (HYG85_02430).
Step 4: S-Adenosylmethioninamine + Putrescine <=> Spermidine. S-Adenosylmethioninamine + Putrescine <=> 5'-Methylthioadenosine + Spermidine (R01920, EC 2.5.1.16). Catalysed by spermidine synthase: HYG85_02395.

[C1-unit interconversion, prokaryotes (module M00140, complete in this genome)]
Step 1: Tetrahydrofolate <=> 5,10-Methylenetetrahydrofolate. 5,10-Methylenetetrahydrofolate + Glycine + H2O <=> Tetrahydrofolate + L-Serine (R00945, EC 2.1.2.1). Catalysed by glycine hydroxymethyltransferase: HYG85_20920.
Step 2: 5,10-Methylenetetrahydrofolate <=> 5,10-Methenyltetrahydrofolate. 5,10-Methylenetetrahydrofolate + NADP+ <=> 5,10-Methenyltetrahydrofolate + NADPH (R01220, EC 1.5.1.5). Catalysed by methylenetetrahydrofolate dehydrogenase (NADP+) / methenyltetrahydrofolate cyclohydrolase: folD (HYG85_24020).
Step 3: 5,10-Methenyltetrahydrofolate <=> 10-Formyltetrahydrofolate. 5,10-Methenyltetrahydrofolate + H2O <=> 10-Formyltetrahydrofolate + H+ (R01655, EC 3.5.4.9). Catalysed by methylenetetrahydrofolate dehydrogenase (NADP+) / methenyltetrahydrofolate cyclohydrolase: folD; methenyltetrahydrofolate cyclohydrolase: HYG85_18630.
Step 4: 10-Formyltetrahydrofolate <=> Tetrahydrofolate. Tetrahydrofolate + Formate + ATP <=> ADP + Orthophosphate + 10-Formyltetrahydrofolate (R00943, EC 6.3.4.3). Catalysed by formate--tetrahydrofolate ligase: HYG85_24025.

[Histidine degradation, histidine => N-formiminoglutamate => glutamate (module M00045, complete in this genome)]
Step 1: L-Histidine <=> Urocanate. L-Histidine <=> Urocanate + Ammonia (R01168, EC 4.3.1.3). Catalysed by histidine ammonia-lyase: hutH (HYG85_18610).
Step 2: Urocanate <=> 4-Imidazolone-5-propanoate. 4-Imidazolone-5-propanoate <=> Urocanate + H2O (R02914, EC 4.2.1.49). Catalysed by urocanate hydratase: HYG85_18615.
Step 3: 4-Imidazolone-5-propanoate <=> N-Formimino-L-glutamate. 4-Imidazolone-5-propanoate + H2O <=> N-Formimino-L-glutamate (R02288, EC 3.5.2.7). Catalysed by imidazolonepropionase: HYG85_18625.
Step 4: N-Formimino-L-glutamate <=> N-Formyl-L-glutamate. Reaction R02286. No gene is listed for this step.
Step 5: N-Formyl-L-glutamate <=> L-Glutamate. Reaction R00525. No gene is listed for this step.
- Alternative to steps 4-5: N-Formimino-L-glutamate <=> L-Glutamate. 5-Formiminotetrahydrofolate + L-Glutamate <=> Tetrahydrofolate + N-Formimino-L-glutamate (R02287, EC 2.1.2.5). Catalysed by glutamate formiminotransferase / 5-formyltetrahydrofolate cyclo-ligase: ftcD (HYG85_18620).

[Glycine cleavage system (module M00621, complete in this genome)]
Step 1: Glycine + Lipoylprotein <=> [Protein]-S8-aminomethyldihydrolipoyllysine + CO2 (R03425, EC 1.4.4.2). Catalysed by glycine cleavage system P protein (glycine dehydrogenase) subunit 1: gcvPA (HYG85_21115); glycine cleavage system P protein (glycine dehydrogenase) subunit 2: gcvPB (HYG85_21120).
Step 2: [Protein]-S8-aminomethyldihydrolipoyllysine + Tetrahydrofolate <=> Dihydrolipoylprotein + 5,10-Methylenetetrahydrofolate + Ammonia (R04125, EC 2.1.2.10). Catalysed by glycine cleavage system T protein (aminomethyltransferase): gcvT (HYG85_21105).
Step 3: Dihydrolipoylprotein <=> Lipoylprotein. Dihydrolipoylprotein + NAD+ <=> Lipoylprotein + NADH + H+ (R03815, EC 1.8.1.4). Catalysed by dihydrolipoyl dehydrogenase: lpdA (HYG85_04825), lpdA (HYG85_21125).
Step 4: From the substrate of step 2: Glycine + Tetrahydrofolate <=> Ammonia + 5,10-Methylenetetrahydrofolate. Glycine + Tetrahydrofolate + NAD+ <=> 5,10-Methylenetetrahydrofolate + Ammonia + CO2 + NADH + H+ (R01221, EC 1.4.1.27). Catalysed by glycine cleavage system P protein (glycine dehydrogenase) subunit 1: gcvPA; glycine cleavage system P protein (glycine dehydrogenase) subunit 2: gcvPB; dihydrolipoyl dehydrogenase: lpdA; glycine cleavage system T protein (aminomethyltransferase): gcvT; glycine cleavage system H protein: gcvH (HYG85_21110).

[Galactose degradation, Leloir pathway, galactose => alpha-D-glucose-1P (module M00632, complete in this genome)]
Step 1: D-Galactose <=> alpha-D-Galactose (R10619, EC 5.1.3.3). Catalysed by aldose 1-epimerase: HYG85_06735.
Step 2: alpha-D-Galactose <=> alpha-D-Galactose 1-phosphate. ATP + alpha-D-Galactose <=> ADP + alpha-D-Galactose 1-phosphate (R01092, EC 2.7.1.6). Catalysed by galactokinase: HYG85_09570, HYG85_14000.
Step 3: alpha-D-Galactose 1-phosphate + UDP-glucose <=> UDP-alpha-D-galactose + D-Glucose 1-phosphate. UDP-glucose + alpha-D-Galactose 1-phosphate <=> D-Glucose 1-phosphate + UDP-alpha-D-galactose (R00955, EC 2.7.7.12). Catalysed by UDPglucose--hexose-1-phosphate uridylyltransferase: galT (HYG85_09560).
Step 4: UDP-alpha-D-galactose <=> UDP-glucose. UDP-glucose <=> UDP-alpha-D-galactose (R00291, EC 5.1.3.2). Catalysed by UDP-glucose 4-epimerase: galE (HYG85_09565), galE (HYG85_14015).

[Leucine biosynthesis, 2-oxoisovalerate => 2-oxoisocaproate (module M00432, complete in this genome)]
Step 1: 3-Methyl-2-oxobutanoic acid + Acetyl-CoA <=> alpha-Isopropylmalate. alpha-Isopropylmalate + CoA <=> Acetyl-CoA + 3-Methyl-2-oxobutanoic acid + H2O (R01213, EC 2.3.3.13). Catalysed by 2-isopropylmalate synthase: HYG85_19330, leuA (HYG85_20965).
Step 2: alpha-Isopropylmalate => (2R,3S)-3-Isopropylmalate. alpha-Isopropylmalate <=> 2-Isopropylmaleate + H2O (R03968, EC 4.2.1.33). Catalysed by 3-isopropylmalate/(R)-2-methylmalate dehydratase large subunit: leuC (HYG85_19335); 3-isopropylmalate/(R)-2-methylmalate dehydratase small subunit: leuD (HYG85_19340). Then: (2R,3S)-3-Isopropylmalate <=> 2-Isopropylmaleate + H2O (R04001, EC 4.2.1.33). Catalysed by 3-isopropylmalate/(R)-2-methylmalate dehydratase large subunit: leuC; 3-isopropylmalate/(R)-2-methylmalate dehydratase small subunit: leuD.
Step 3: (2R,3S)-3-Isopropylmalate <=> 4-Methyl-2-oxopentanoate. (2R,3S)-3-Isopropylmalate + NAD+ <=> (2S)-2-Isopropyl-3-oxosuccinate + NADH + H+ (R04426, EC 1.1.1.85). Catalysed by 3-isopropylmalate dehydrogenase: leuB (HYG85_19345). Then: 4-Methyl-2-oxopentanoate + CO2 <=> (2S)-2-Isopropyl-3-oxosuccinate (R01652). Non-enzymatic.

[Fatty acid biosynthesis, initiation (module M00082, complete in this genome)]
Step 1: Acetyl-CoA <=> Malonyl-CoA. ATP + Acetyl-CoA + HCO3- <=> ADP + Orthophosphate + Malonyl-CoA (R00742, EC 6.4.1.2). Catalysed by acetyl-CoA carboxylase, biotin carboxylase subunit: accC (HYG85_05830), HYG85_11130; acetyl-CoA carboxylase carboxyl transferase subunit alpha: HYG85_05820, HYG85_11140; acetyl-CoA carboxylase carboxyl transferase subunit beta: HYG85_05825, HYG85_11135; acetyl-CoA carboxylase biotin carboxyl carrier protein: HYG85_05835, accB (HYG85_11120).
Step 2: Malonyl-CoA <=> Malonyl-[acyl-carrier protein]. Malonyl-CoA + Acyl-carrier protein <=> CoA + Malonyl-[acyl-carrier protein] (R01626, EC 2.3.1.39). Catalysed by [acyl-carrier-protein] S-malonyltransferase: HYG85_05615, fabD (HYG85_11105), fabD (HYG85_13325).
Step 3: From the substrate of step 1: Acetyl-CoA <=> Acetyl-[acyl-carrier protein]. Reaction R01624. No gene is listed for this step.
Step 4: Acetyl-[acyl-carrier protein] + Malonyl-[acyl-carrier protein] <=> Acetoacetyl-[acp]. Reaction R04355 (fabF, HYG85_19260, HYG85_19270), as in step 1 of module M00083.
- Alternative to steps 3-4: Acetyl-CoA + Malonyl-[acyl-carrier protein] <=> Acetoacetyl-[acp]. Acetyl-CoA + Malonyl-[acyl-carrier protein] <=> Acetoacetyl-[acp] + CoA + CO2 (R10707, EC 2.3.1.180). Catalysed by 3-oxoacyl-[acyl-carrier-protein] synthase III: HYG85_11090, HYG85_18060.

[dTDP-L-Rha biosynthesis, Glc-1P => dTDP-L-Rha (module M00793, complete in this genome)]
Step 1: D-Glucose 1-phosphate <=> dTDP-glucose. dTTP + D-Glucose 1-phosphate <=> Diphosphate + dTDP-glucose (R02328, EC 2.7.7.24). Catalysed by glucose-1-phosphate thymidylyltransferase: rfbA (HYG85_15435).
Step 2: dTDP-glucose <=> dTDP-4-oxo-6-deoxy-D-glucose. dTDP-glucose <=> dTDP-4-oxo-6-deoxy-D-glucose + H2O (R06513, EC 4.2.1.46). Catalysed by dTDP-glucose 4,6-dehydratase: rfbB (HYG85_15445).
Step 3: dTDP-4-oxo-6-deoxy-D-glucose <=> dTDP-4-dehydro-beta-L-rhamnose (R06514, EC 5.1.3.13). Catalysed by dTDP-4-dehydrorhamnose 3,5-epimerase: rfbC (HYG85_15440).
Step 4: dTDP-4-dehydro-beta-L-rhamnose <=> dTDP-L-rhamnose. dTDP-L-rhamnose + NADP+ <=> dTDP-4-dehydro-beta-L-rhamnose + NADPH + H+ (R02777, EC 1.1.1.133). Catalysed by dTDP-4-dehydrorhamnose reductase: rfbD (HYG85_15470).

[Glycogen biosynthesis, glucose-1P => glycogen/starch (module M00854, complete in this genome)]
Step 1: D-Glucose 1-phosphate <=> UDP-glucose. UTP + D-Glucose 1-phosphate <=> Diphosphate + UDP-glucose (R00289, EC 2.7.7.9). Catalysed by UTP--glucose-1-phosphate uridylyltransferase: galU (HYG85_08955).
Step 2: UDP-glucose <=> Amylose. Reaction R00292. No gene is listed for this step.
Step 3: From the substrate of step 1: D-Glucose 1-phosphate <=> ADP-glucose. ATP + D-Glucose 1-phosphate <=> Diphosphate + ADP-glucose (R00948, EC 2.7.7.27). Catalysed by glucose-1-phosphate adenylyltransferase: HYG85_11930, glgD (HYG85_11935).
Step 4: ADP-glucose <=> Amylose. ADP-glucose + Amylose <=> ADP + Amylose (R02421, EC 2.4.1.21). Catalysed by starch synthase: HYG85_11300.
Step 5: Amylose <=> Starch (R02110, EC 2.4.1.18). Catalysed by 1,4-alpha-glucan branching enzyme: glgB (HYG85_19390).

[Guanine ribonucleotide degradation, GMP => Urate (module M00959, complete in this genome)]
Step 1: GMP <=> Guanosine. GMP + H2O <=> Guanosine + Orthophosphate (R01227, EC 3.1.3.5). Catalysed by 5'/3'-nucleotidase: surE; 5'-nucleotidase / UDP-sugar diphosphatase: HYG85_09860.
Step 2: Guanosine <=> Guanine. Guanosine + Orthophosphate <=> Guanine + alpha-D-Ribose 1-phosphate (R02147, EC 2.4.2.1). Catalysed by purine-nucleoside phosphorylase: deoD; purine-nucleoside/S-methyl-5'-thioadenosine phosphorylase / adenosine deaminase: pgeF.
Step 3: Guanine <=> Xanthine. Guanine + H2O <=> Xanthine + Ammonia (R01676, EC 3.5.4.3). Catalysed by guanine deaminase: HYG85_23170.
Step 4: Xanthine <=> Urate. Reaction R02103 (xdhA, xdhB, HYG85_23195), as in step 7 of module M00958.

[Proline biosynthesis, glutamate => proline (module M00015, complete in this genome)]
Step 1: L-Glutamate <=> L-Glutamyl 5-phosphate. ATP + L-Glutamate <=> ADP + L-Glutamyl 5-phosphate (R00239, EC 2.7.2.11). Catalysed by glutamate 5-kinase: proB (HYG85_23380).
Step 2: L-Glutamyl 5-phosphate <=> L-Glutamate 5-semialdehyde. L-Glutamate 5-semialdehyde + Orthophosphate + NADP+ <=> L-Glutamyl 5-phosphate + NADPH + H+ (R03313, EC 1.2.1.41). Catalysed by glutamate-5-semialdehyde dehydrogenase: HYG85_23360.
Step 3: L-Glutamate 5-semialdehyde <=> (S)-1-Pyrroline-5-carboxylate. L-Glutamate 5-semialdehyde <=> (S)-1-Pyrroline-5-carboxylate + H2O (R03314). Non-enzymatic.
Step 4: (S)-1-Pyrroline-5-carboxylate <=> L-Proline. L-Proline + NADP+ <=> (S)-1-Pyrroline-5-carboxylate + NADPH + H+ (R01251, EC 1.5.1.2). Catalysed by pyrroline-5-carboxylate reductase: proC (HYG85_23970).

[Pyruvate oxidation, pyruvate => acetyl-CoA (module M00307, complete in this genome)]
Step 1: Pyruvate + Thiamin diphosphate => 2-(alpha-Hydroxyethyl)thiamine diphosphate. Pyruvate + Thiamin diphosphate <=> 2-(alpha-Hydroxyethyl)thiamine diphosphate + CO2 (R00014, EC 2.2.1.6). Catalysed by acetolactate synthase I/II/III large subunit: HYG85_08600, ilvB; acetolactate synthase I/III small subunit: ilvN.
Step 2: 2-(alpha-Hydroxyethyl)thiamine diphosphate + Enzyme N6-(lipoyl)lysine => [Dihydrolipoyllysine-residue acetyltransferase] S-acetyldihydrolipoyllysine + Thiamin diphosphate. Reaction R03270. No gene is listed for this step.
Step 3: [Dihydrolipoyllysine-residue acetyltransferase] S-acetyldihydrolipoyllysine => Acetyl-CoA + Enzyme N6-(dihydrolipoyl)lysine. Reaction R02569. No gene is listed for this step.
- Alternative to steps 1-3: Pyruvate <=> Acetyl-CoA. Pyruvate + CoA + NAD+ <=> Acetyl-CoA + CO2 + NADH + H+ (R00209, EC 1.2.1.104). Catalysed by dihydrolipoyl dehydrogenase: lpdA. Alternatively: 2 Reduced ferredoxin + Acetyl-CoA + CO2 + 2 H+ <=> 2 Oxidized ferredoxin + Pyruvate + CoA (R01196, EC 1.2.7.1, 1.2.7.11). Catalysed by pyruvate ferredoxin oxidoreductase alpha subunit: porA (HYG85_09635), HYG85_10065; pyruvate ferredoxin oxidoreductase beta subunit: HYG85_09630; pyruvate ferredoxin oxidoreductase delta subunit: HYG85_09640; pyruvate ferredoxin oxidoreductase gamma subunit: HYG85_09645, HYG85_10070; 2-oxoglutarate/2-oxoacid ferredoxin oxidoreductase subunit alpha: HYG85_16620; 2-oxoglutarate/2-oxoacid ferredoxin oxidoreductase subunit beta: HYG85_16625.
Step 4: Enzyme N6-(dihydrolipoyl)lysine <=> Enzyme N6-(lipoyl)lysine. Enzyme N6-(dihydrolipoyl)lysine + NAD+ <=> Enzyme N6-(lipoyl)lysine + NADH + H+ (R07618, EC 1.8.1.4). Catalysed by dihydrolipoyl dehydrogenase: lpdA.

[Arginine biosynthesis, ornithine => arginine (module M00844, complete in this genome)]
Step 1: Carbamoyl phosphate + L-Ornithine <=> L-Citrulline. Carbamoyl phosphate + L-Ornithine <=> Orthophosphate + L-Citrulline (R01398, EC 2.1.3.3). Catalysed by ornithine carbamoyltransferase: argF (HYG85_07905), argF (HYG85_19045).
Step 2: L-Citrulline + L-Aspartate <=> N-(L-Arginino)succinate. ATP + L-Citrulline + L-Aspartate <=> AMP + Diphosphate + N-(L-Arginino)succinate (R01954, EC 6.3.4.5). Catalysed by argininosuccinate synthase: HYG85_19435.
Step 3: N-(L-Arginino)succinate <=> L-Arginine + Fumarate. N-(L-Arginino)succinate <=> Fumarate + L-Arginine (R01086, EC 4.3.2.1). Catalysed by argininosuccinate lyase: argH (HYG85_19430).

[Cysteine biosynthesis, serine => cysteine (module M00021, complete in this genome)]
Step 1: L-Serine <=> O-Acetyl-L-serine. L-Serine + Acetyl-CoA <=> O-Acetyl-L-serine + CoA (R00586, EC 2.3.1.30). Catalysed by serine O-acetyltransferase: cysE (HYG85_01175).
Step 2: O-Acetyl-L-serine + Hydrogen sulfide <=> L-Cysteine. O-Acetyl-L-serine + Hydrogen sulfide <=> L-Cysteine + Acetate (R00897, EC 2.5.1.47). Catalysed by cysteine synthase: HYG85_23190.

[Phosphate acetyltransferase-acetate kinase pathway, acetyl-CoA => acetate (module M00579, complete in this genome)]
Step 1: Acetyl-CoA <=> Acetyl phosphate. Acetyl-CoA + Orthophosphate <=> CoA + Acetyl phosphate (R00230, EC 2.3.1.8). Catalysed by phosphate acetyltransferase: pta (HYG85_00155); putative phosphotransacetylase: HYG85_06785.
Step 2: Acetyl phosphate <=> Acetate. ATP + Acetate <=> ADP + Acetyl phosphate (R00315, EC 2.7.2.1). Catalysed by acetate kinase: HYG85_00150.

[UDP-GlcA/GalA biosynthesis, UDP-Glc => UDP-GlcA => UDP-GalA (module M00999, complete in this genome)]
Step 1: UDP-glucose <=> UDP-glucuronate. UDP-glucose + H2O + 2 NAD+ <=> UDP-glucuronate + 2 NADH + 2 H+ (R00286, EC 1.1.1.22). Catalysed by UDPglucose 6-dehydrogenase: HYG85_17590.
Step 2: UDP-glucuronate <=> UDP-D-galacturonate (R01385, EC 5.1.3.6). Catalysed by UDP-glucuronate 4-epimerase: HYG85_15530.

[UDP-ManNAcA biosynthesis, UDP-GlcNAc => UDP-ManNAcA (module M01014, complete in this genome)]
Step 1: UDP-N-acetyl-alpha-D-glucosamine <=> UDP-N-acetyl-D-mannosamine (R00420, EC 5.1.3.14). Catalysed by UDP-N-acetylglucosamine 2-epimerase (non-hydrolysing): wecB (HYG85_11595).
Step 2: UDP-N-acetyl-D-mannosamine <=> UDP-N-acetyl-D-mannosaminouronate. UDP-N-acetyl-D-mannosamine + 2 NAD+ + H2O <=> UDP-N-acetyl-D-mannosaminouronate + 2 NADH + 2 H+ (R03317, EC 1.1.1.336). Catalysed by UDP-N-acetyl-D-mannosaminuronic acid dehydrogenase: HYG85_14935.

[Cobalamin biosynthesis, anaerobic, uroporphyrinogen III => sirohydrochlorin => cobyrinate a,c-diamide (module M00924, partly present)]
Step 1: Uroporphyrinogen III <=> Precorrin 2. Reaction R03194. No gene is listed for this step.
Step 2: Precorrin 2 <=> Sirohydrochlorin. Reaction R03947. No gene is listed for this step.
Step 3: Sirohydrochlorin <=> Cobalt-sirohydrochlorin. Sirohydrochlorin + Cobalt ion <=> Cobalt-sirohydrochlorin + 2 H+ (R05807, EC 4.99.1.3). Catalysed by sirohydrochlorin cobaltochelatase: HYG85_17220.
Step 4: Cobalt-sirohydrochlorin <=> Cobalt-factor III. Cobalt-sirohydrochlorin + S-Adenosyl-L-methionine <=> Cobalt-factor III + S-Adenosyl-L-homocysteine (R05808, EC 2.1.1.151). Catalysed by precorrin-2/cobalt-factor-2 C20-methyltransferase: cobI (HYG85_03975).
Step 5: Cobalt-factor III <=> Cobalt-precorrin 4. S-Adenosyl-L-methionine + Cobalt-factor III + Reduced acceptor <=> S-Adenosyl-L-homocysteine + Cobalt-precorrin 4 + Acceptor (R11580, EC 2.1.1.272). Catalysed by precorrin-3B C17-methyltransferase / cobalt-factor III methyltransferase: cobJ (HYG85_17255).
Step 6: Cobalt-precorrin 4 <=> Cobalt-precorrin 5A. Cobalt-precorrin 4 + S-Adenosyl-L-methionine <=> Cobalt-precorrin 5A + S-Adenosyl-L-homocysteine (R05810, EC 2.1.1.271). Catalysed by precorrin-4/cobalt-precorrin-4 C11-methyltransferase: cobM (HYG85_17250).
Step 7: Cobalt-precorrin 5A <=> Cobalt-precorrin 5B. Cobalt-precorrin 5A + H2O <=> Cobalt-precorrin 5B + Acetaldehyde (R07772, EC 3.7.1.12). Catalysed by cobalt-precorrin 5A hydrolase: cbiG (HYG85_17265).
Step 8: Cobalt-precorrin 5B <=> Cobalt-precorrin 6. Cobalt-precorrin 5B + S-Adenosyl-L-methionine <=> Cobalt-precorrin 6 + S-Adenosyl-L-homocysteine (R07773, EC 2.1.1.195). Catalysed by cobalt-precorrin-5B (C1)-methyltransferase: cbiD (HYG85_17235).
Step 9: Cobalt-precorrin 6 <=> Cobalt-dihydro-precorrin 6. Cobalt-precorrin 6 + NADH + H+ <=> Cobalt-dihydro-precorrin 6 + NAD+ (R05812, EC 1.3.1.106). Catalysed by precorrin-6A/cobalt-precorrin-6A reductase: cobK (HYG85_17260).
Step 10: Cobalt-dihydro-precorrin 6 <=> Cobalt-precorrin 7. Cobalt-dihydro-precorrin 6 + S-Adenosyl-L-methionine <=> Cobalt-precorrin 7 + S-Adenosyl-L-homocysteine + CO2 (R07774, EC 2.1.1.196). Catalysed by cobalt-precorrin-6B (C15)-methyltransferase: cbiT (HYG85_17245).
Step 11: Cobalt-precorrin 7 <=> Cobalt-precorrin 8. Cobalt-precorrin 7 + S-Adenosyl-L-methionine <=> Cobalt-precorrin 8 + S-Adenosyl-L-homocysteine (R07775, EC 2.1.1.289). Catalysed by cobalt-precorrin-7 (C5)-methyltransferase: cbiE (HYG85_17240).
Step 12: Cobalt-precorrin 8 <=> Cobyrinate (R05814, EC 5.4.99.60). Catalysed by precorrin-8X/cobalt-precorrin-8 methylmutase: HYG85_17230.
Step 13: Cobyrinate <=> Cob(II)yrinate a,c diamide. Cobyrinate + 2 L-Glutamine + 2 ATP + 2 H2O <=> Cob(II)yrinate a,c diamide + 2 L-Glutamate + 2 ADP + 2 Orthophosphate (R05815, EC 6.3.5.11). Catalysed by cobyrinic acid a,c-diamide synthase: HYG85_17225.

[Lysine biosynthesis, succinyl-DAP pathway, aspartate => lysine (module M00016, partly present)]
Step 1: L-Aspartate <=> 4-Phospho-L-aspartate. Reaction R00480 (HYG85_15175, dapG), as in step 1 of module M00527.
Step 2: 4-Phospho-L-aspartate <=> L-Aspartate 4-semialdehyde. Reaction R02291 (asd), as in step 2 of module M00527.
Step 3: L-Aspartate 4-semialdehyde <=> (2S,4S)-4-Hydroxy-2,3,4,5-tetrahydrodipicolinate. Reaction R10147 (HYG85_04415, HYG85_09965), as in step 3 of module M00527.
Step 4: (2S,4S)-4-Hydroxy-2,3,4,5-tetrahydrodipicolinate <=> 2,3,4,5-Tetrahydrodipicolinate. Reaction R04198 (HYG85_04420), as in step 4 of module M00527. Alternatively: Reaction R04199 (HYG85_04420), as in step 4 of module M00527.
Step 5: 2,3,4,5-Tetrahydrodipicolinate <=> N-Succinyl-2-L-amino-6-oxoheptanedioate. Reaction R04365. No gene is listed for this step.
Step 6: N-Succinyl-2-L-amino-6-oxoheptanedioate <=> N-Succinyl-LL-2,6-diaminoheptanedioate. N-Succinyl-LL-2,6-diaminoheptanedioate + 2-Oxoglutarate <=> N-Succinyl-2-L-amino-6-oxoheptanedioate + L-Glutamate (R04475, EC 2.6.1.17). Catalysed by acetylornithine/N-succinyldiaminopimelate aminotransferase: HYG85_19460.
Step 7: N-Succinyl-LL-2,6-diaminoheptanedioate <=> LL-2,6-Diaminoheptanedioate. N-Succinyl-LL-2,6-diaminoheptanedioate + H2O <=> Succinate + LL-2,6-Diaminoheptanedioate (R02734, EC 3.5.1.18). Catalysed by succinyl-diaminopimelate desuccinylase: pepV (HYG85_05165).
Step 8: LL-2,6-Diaminoheptanedioate <=> meso-2,6-Diaminoheptanedioate. Reaction R02735 (HYG85_05250), as in step 6 of module M00527.
Step 9: meso-2,6-Diaminoheptanedioate <=> L-Lysine. Reaction R00451 (lysA), as in step 7 of module M00527.

[Riboflavin biosynthesis, plants and bacteria, GTP => riboflavin/FMN/FAD (module M00125, partly present)]
Step 1: GTP <=> 2,5-Diamino-6-(5-phospho-D-ribosylamino)pyrimidin-4(3H)-one. GTP + 4 H2O <=> Formate + 2,5-Diamino-6-(5-phospho-D-ribosylamino)pyrimidin-4(3H)-one + 2 Orthophosphate (R00425, EC 3.5.4.25). Catalysed by 3,4-dihydroxy 2-butanone 4-phosphate synthase / GTP cyclohydrolase II: HYG85_14230.
Step 2: 2,5-Diamino-6-(5-phospho-D-ribosylamino)pyrimidin-4(3H)-one <=> 5-Amino-6-(5'-phosphoribosylamino)uracil. 2,5-Diamino-6-(5-phospho-D-ribosylamino)pyrimidin-4(3H)-one + H2O <=> 5-Amino-6-(5'-phosphoribosylamino)uracil + Ammonia (R03459, EC 3.5.4.26). Catalysed by diaminohydroxyphosphoribosylaminopyrimidine deaminase / 5-amino-6-(5-phosphoribosylamino)uracil reductase: ribD (HYG85_14220).
Step 3: 5-Amino-6-(5'-phosphoribosylamino)uracil <=> 5-Amino-6-(5'-phospho-D-ribitylamino)uracil. 5-Amino-6-(5'-phospho-D-ribitylamino)uracil + NADP+ <=> 5-Amino-6-(5'-phosphoribosylamino)uracil + NADPH + H+ (R03458, EC 1.1.1.193). Catalysed by diaminohydroxyphosphoribosylaminopyrimidine deaminase / 5-amino-6-(5-phosphoribosylamino)uracil reductase: ribD.
Step 4: 5-Amino-6-(5'-phospho-D-ribitylamino)uracil <=> 5-Amino-6-(1-D-ribitylamino)uracil. Reaction R07280. No gene is listed for this step.
Step 5: New starting compound: D-Ribulose 5-phosphate <=> L-3,4-Dihydroxybutan-2-one 4-phosphate. D-Ribulose 5-phosphate <=> L-3,4-Dihydroxybutan-2-one 4-phosphate + Formate (R07281, EC 4.1.99.12). Catalysed by 3,4-dihydroxy 2-butanone 4-phosphate synthase / GTP cyclohydrolase II: HYG85_14230.
Step 6: 5-Amino-6-(1-D-ribitylamino)uracil + L-3,4-Dihydroxybutan-2-one 4-phosphate <=> 6,7-Dimethyl-8-(D-ribityl)lumazine. 5-Amino-6-(1-D-ribitylamino)uracil + L-3,4-Dihydroxybutan-2-one 4-phosphate <=> 6,7-Dimethyl-8-(D-ribityl)lumazine + 2 H2O + Orthophosphate (R04457, EC 2.5.1.78). Catalysed by 6,7-dimethyl-8-ribityllumazine synthase: HYG85_14235.
Step 7: 6,7-Dimethyl-8-(D-ribityl)lumazine <=> Riboflavin. 2 6,7-Dimethyl-8-(D-ribityl)lumazine <=> Riboflavin + 5-Amino-6-(1-D-ribitylamino)uracil (R00066, EC 2.5.1.9). Catalysed by riboflavin synthase: HYG85_14225.
Step 8: Riboflavin <=> FMN. ATP + Riboflavin <=> ADP + FMN (R00549, EC 2.7.1.26). Catalysed by riboflavin kinase / FMN adenylyltransferase: HYG85_24150.
Step 9: FMN <=> FAD. ATP + FMN <=> Diphosphate + FAD (R00161, EC 2.7.7.2). Catalysed by riboflavin kinase / FMN adenylyltransferase: HYG85_24150.

[Tetrahydrofolate biosynthesis, GTP => THF (module M00126, partly present)]
Step 1: GTP <=> Formamidopyrimidine nucleoside triphosphate. GTP + H2O <=> Formamidopyrimidine nucleoside triphosphate (R00428, EC 3.5.4.16). Catalysed by GTP cyclohydrolase IA: folE (HYG85_17525).
Step 2: Formamidopyrimidine nucleoside triphosphate <=> 2,5-Diaminopyrimidine nucleoside triphosphate. Formamidopyrimidine nucleoside triphosphate + H2O <=> 2,5-Diaminopyrimidine nucleoside triphosphate + Formate (R05046, EC 3.5.4.16). Catalysed by GTP cyclohydrolase IA: folE.
Step 3: 2,5-Diaminopyrimidine nucleoside triphosphate <=> 2,5-Diamino-6-(5'-triphosphoryl-3',4'-trihydroxy-2'-oxopentyl)-amino-4-oxopyrimidine (R05048, EC 3.5.4.16). Catalysed by GTP cyclohydrolase IA: folE.
Step 4: 2,5-Diamino-6-(5'-triphosphoryl-3',4'-trihydroxy-2'-oxopentyl)-amino-4-oxopyrimidine <=> 7,8-Dihydroneopterin 3'-triphosphate. 7,8-Dihydroneopterin 3'-triphosphate + H2O <=> 2,5-Diamino-6-(5'-triphosphoryl-3',4'-trihydroxy-2'-oxopentyl)-amino-4-oxopyrimidine (R04639, EC 3.5.4.16). Catalysed by GTP cyclohydrolase IA: folE.
Step 5: 7,8-Dihydroneopterin 3'-triphosphate <=> Dihydroneopterin phosphate. Reaction R04638. No gene is listed for this step.
Step 6: Dihydroneopterin phosphate <=> 7,8-Dihydroneopterin. Reaction R04621. No gene is listed for this step.
- Alternative to steps 5-6: 7,8-Dihydroneopterin 3'-triphosphate <=> 7,8-Dihydroneopterin. 7,8-Dihydroneopterin 3'-triphosphate + 3 H2O <=> 7,8-Dihydroneopterin + 3 Orthophosphate (R04620, EC 3.1.3.1). Catalysed by alkaline phosphatase: HYG85_07140.
Step 7: 7,8-Dihydroneopterin <=> 6-(Hydroxymethyl)-7,8-dihydropterin. Reaction R03504. No gene is listed for this step.
Step 8: 6-(Hydroxymethyl)-7,8-dihydropterin <=> 6-Hydroxymethyl-7,8-dihydropterin diphosphate. Reaction R03503. No gene is listed for this step.
Step 9: From the product of step 7: 6-(Hydroxymethyl)-7,8-dihydropterin <=> Dihydropteroate. Reaction R03066. No gene is listed for this step.
Step 10: From the product of step 8: 6-Hydroxymethyl-7,8-dihydropterin diphosphate <=> Dihydropteroate. Reaction R03067. No gene is listed for this step.
Step 11: Dihydropteroate <=> Dihydrofolate. ATP + Dihydropteroate + L-Glutamate <=> ADP + Orthophosphate + Dihydrofolate (R02237, EC 6.3.2.12, 6.3.2.17). Catalysed by dihydrofolate synthase / folylpolyglutamate synthase: HYG85_05330.
Step 12: Dihydrofolate <=> Tetrahydrofolate. Tetrahydrofolate + NAD+ <=> Dihydrofolate + NADH + H+ (R00936, EC 1.5.1.3). Catalysed by dihydrofolate reductase: HYG85_16015. Alternatively: Tetrahydrofolate + NADP+ <=> Dihydrofolate + NADPH + H+ (R00939, EC 1.5.1.3). Catalysed by dihydrofolate reductase: HYG85_16015.

[Citrate cycle (TCA cycle, Krebs cycle) (module M00009, partly present)]
Step 1: Acetyl-CoA + Oxaloacetate <=> Citrate. Reaction R00351 (HYG85_00320), as in step 1 of module M00010.
Step 2: Citrate <=> Isocitrate. Reaction R01325 (HYG85_00445), as in step 2 of module M00010. Then: Reaction R01900 (HYG85_00445), as in step 2 of module M00010. Alternatively: Reaction R01324 (HYG85_00445), as in step 2 of module M00010.
Step 3: Isocitrate <=> 2-Oxoglutarate. Reaction R00709 (HYG85_00440), as in step 3 of module M00010.
Step 4: 2-Oxoglutarate + Enzyme N6-(lipoyl)lysine => [Dihydrolipoyllysine-residue succinyltransferase] S-succinyldihydrolipoyllysine. Reaction R00621 then R03316 or R01700. No gene is listed for this step.
Step 5: [Dihydrolipoyllysine-residue succinyltransferase] S-succinyldihydrolipoyllysine => Succinyl-CoA + Enzyme N6-(dihydrolipoyl)lysine. Reaction R02570. No gene is listed for this step.
Step 6: Enzyme N6-(dihydrolipoyl)lysine <=> Enzyme N6-(lipoyl)lysine. Reaction R07618 (lpdA), as in step 4 of module M00307.
- Alternative to steps 4-5: 2-Oxoglutarate <=> Succinyl-CoA. 2 Reduced ferredoxin + Succinyl-CoA + CO2 + 2 H+ <=> 2 Oxidized ferredoxin + 2-Oxoglutarate + CoA (R01197, EC 1.2.7.11, 1.2.7.3). Catalysed by 2-oxoglutarate/2-oxoacid ferredoxin oxidoreductase subunit alpha: HYG85_16620; 2-oxoglutarate/2-oxoacid ferredoxin oxidoreductase subunit beta: HYG85_16625; 2-oxoglutarate ferredoxin oxidoreductase subunit delta: HYG85_16615; 2-oxoglutarate ferredoxin oxidoreductase subunit gamma: HYG85_16630.
Step 7: Succinyl-CoA <=> Succinate. Reaction R00405 or R00432 or R00727 or R10343. No gene is listed for this step.
Step 8: Succinate <=> Fumarate. Reaction R02164. No gene is listed for this step.
Step 9: Fumarate <=> (S)-Malate. (S)-Malate <=> Fumarate + H2O (R01082, EC 4.2.1.2). Catalysed by fumarate hydratase subunit alpha: HYG85_10695; fumarate hydratase subunit beta: HYG85_10700.
Step 10: (S)-Malate <=> Oxaloacetate. Reaction R00342 or R00361. No gene is listed for this step.

[C5 isoprenoid biosynthesis, non-mevalonate pathway (module M00096, partly present)]
Step 1: D-Glyceraldehyde 3-phosphate + Pyruvate <=> 1-Deoxy-D-xylulose 5-phosphate. Pyruvate + D-Glyceraldehyde 3-phosphate <=> 1-Deoxy-D-xylulose 5-phosphate + CO2 (R05636, EC 2.2.1.7). Catalysed by 1-deoxy-D-xylulose-5-phosphate synthase: HYG85_19885.
